Model Exported from COBRA Toolbox (emilpaulitz/PCM): MetaCyc:chorismate biosynthesis from 3-dehydroquinate
Organism: an organism or community that the file does not name
5 reactions and 2 genes.

1. 3-dehydroquinate hydro-lyase, EC 4.2.1.10
   3-Dehydroquinate <-> H2O, water + 3-Dehydroshikimate  (chloroplast)

2. shikimate:NADP+ 3-oxidoreductase, EC 1.1.1.25, 1.1.1.282
   NADPH + H+, proton + 3-Dehydroshikimate -> NADP+ + Shikimate  (chloroplast)

3. SA kinase, EC 2.7.1.71
   Adenosine 5-triphosphate + Shikimate -> Adenosine 5-diphosphate + H+, proton + Shikimate 3-phosphate  (chloroplast)
   KEGG R02412

4. phosphoenolpyruvate:3-phosphoshikimate 5-O-(1-carboxyvinyl)-transferase, EC 2.5.1.19
   Phosphoenolpyruvate + Shikimate 3-phosphate <-> Orthophosphate + 5-Enolpyruvyl-shikimate-3-phosphate  (chloroplast)
   Genes: lcl_JABCRI010000022.1_prot_KAF8379297.1_370

5. 5-O-(1-Carboxyvinyl)-3-phosphoshikimate phosphate-lyase (chorismate-forming), EC 4.2.3.5
   5-Enolpyruvyl-shikimate-3-phosphate -> Orthophosphate + Chorismate  (chloroplast)
   Genes: HHK36_010827

Genes: HHK36_010827, lcl_JABCRI010000022.1_prot_KAF8379297.1_370